Sulfur cycle - Brucella suis 1330
KEGG pathway bms01320
Organism: Brucella suis 1330 (Prokaryotes > Bacteria > Alphaproteobacteria > Brucella)
Projected from a reference pathway through KEGG orthologs, so not all of it need apply to this organism.
Class: Pathway map

[Assimilatory sulfate reduction, sulfate => H2S (module M00176, complete in this genome)]
Step 1: Sulfate => Adenylyl sulfate. ATP + Sulfate <=> Diphosphate + Adenylyl sulfate (R00529, EC 2.7.7.4). Catalysed by bifunctional enzyme CysN/CysC: cysNC (BR0194); sulfate adenylyltransferase subunit 2: cysD (BR0193).
Step 2: Adenylyl sulfate => 3'-Phosphoadenylyl sulfate. ATP + Adenylyl sulfate <=> ADP + 3'-Phosphoadenylyl sulfate (R00509, EC 2.7.1.25). Catalysed by bifunctional enzyme CysN/CysC: cysNC.
Step 3: 3'-Phosphoadenylyl sulfate => Sulfite. Thioredoxin + 3'-Phosphoadenylyl sulfate <=> Thioredoxin disulfide + Sulfite + Adenosine 3',5'-bisphosphate (R02021, EC 1.8.4.8). Catalysed by phosphoadenosine phosphosulfate reductase: cysH (BR0182).
Step 4: Sulfite => Hydrogen sulfide. Hydrogen sulfide + 3 NADP+ + 3 H2O <=> Sulfite + 3 NADPH + 3 H+ (R00858, EC 1.8.1.2). Catalysed by sulfite reductase (NADPH) flavoprotein alpha-component: BRA0233; sulfite reductase (NADPH) hemoprotein beta-component: cysI (BR0181).

[Further reactions]
- Thiosulfate => Tetrathionate. 2 Thiosulfate + 2 Ferricytochrome c <=> Tetrathionate + 2 Ferrocytochrome c (R00029, EC 1.8.2.2). Catalysed by thiosulfate dehydrogenase: BRA0353.
- Hydrogen sulfide => L-Cysteine. O-Acetyl-L-serine + Hydrogen sulfide <=> L-Cysteine + Acetate (R00897, EC 2.5.1.47). Catalysed by cysteine synthase: BR1053.

[Modules complete in this genome]
- Cysteine biosynthesis, serine => cysteine (M00021)
- Assimilatory sulfate reduction, sulfate => H2S (M00176)
